Arginine and proline metabolism in an organism or community that the file does not name
Subsystem of iAB965_mfa_version (AJBones/PhD-Models), a genome-scale metabolic model of an organism or community that the file does not name. It holds 25 reactions and 26 genes.

reaction | equation | compartment | EC | gene rule | PMID
acetylornithine deacetylase | N2-Acetyl-L-ornithine + H2O → Acetate + Ornithine | cytoplasm | 3.5.1.14, 3.5.1.16 | gp_Cbei___ZERO____ONE____FOUR____FIVE__ | -
Carbamoyl-phosphate:L-ornithine carbamoyltransferase | Carbamoyl phosphate + Ornithine → L-Citrulline + H+ + Phosphate | cytoplasm | 2.1.3.3 | gp_Cbei___TWO____FOUR____FOUR____SIX__ or gp_Cbei___FOUR____FIVE____TWO____ONE__ or gp_Cbei___FOUR____NINE____THREE____EIGHT__ | -
ornithine aminotransferase | 2-Oxoglutarate + Ornithine → L-Glutamate + L-Glutamate 5-semialdehyde | cytoplasm | 2.6.1.13 | gp_Cbei___FOUR____FIVE____TWO____ZERO__ | -
L-glutamate 5-semialdehyde dehydratase (spontaneous) | L-Glutamate 5-semialdehyde → 1-Pyrroline-5-carboxylate + H+ + H2O | cytoplasm | - | - | -
L-Proline:NADP+ 5-oxidoreductase | 1-Pyrroline-5-carboxylate + 2 H+ + NADPH → NADP+ + L-Proline | cytoplasm | 1.5.1.2 | gp_Cbei___FIVE____ZERO____SEVEN____SEVEN__ | -
L-Proline:NAD+ 5-oxidoreductase | 1-Pyrroline-5-carboxylate + 2 H+ + NADH → NAD+ + L-Proline | cytoplasm | 1.5.1.2, 1.5.99.8 | gp_Cbei___FIVE____ZERO____SEVEN____SEVEN__ | -
Acetyl-CoA:L-glutamate N-acetyltransferase | Acetyl-CoA + L-Glutamate → N-Acetyl-L-glutamate + CoA + H+ | cytoplasm | 2.3.1.1 | gp_Cbei___FOUR____FIVE____ONE____EIGHT__ | -
ATP:N-acetyl-L-glutamate 5-phosphotransferase | N-Acetyl-L-glutamate + ATP → N-Acetyl-L-glutamyl 5-phosphate + ADP | cytoplasm | 2.7.2.8 | gp_Cbei___FOUR____FIVE____ONE____NINE__ | -
N-Acetyl-L-glutamate-5-semialdehyde:NADP+ 5-oxidoreductase | N-Acetyl-L-glutamate 5-semialdehyde + NADP+ + Phosphate ⇌ N-Acetyl-L-glutamyl 5-phosphate + H+ + NADPH | cytoplasm | 1.2.1.38 | gp_Cbei___FOUR____FIVE____ONE____SEVEN__ | -
N2-Acetyl-L-ornithine:L-glutamate N-acetyltransferase | N2-Acetyl-L-ornithine + L-Glutamate ⇌ N-Acetyl-L-glutamate + Ornithine | cytoplasm | 2.3.1.35 | gp_Cbei___FOUR____FIVE____ONE____EIGHT__ | -
acetylornithine transaminase | N2-Acetyl-L-ornithine + 2-Oxoglutarate ⇌ N-Acetyl-L-glutamate 5-semialdehyde + L-Glutamate | cytoplasm | 2.6.1.11 | gp_Cbei___THREE____EIGHT____NINE____ONE__ or gp_Cbei___FOUR____FIVE____TWO____ZERO__ | -
N-acetylornithine deacetylase | N-Acetyl-L-glutamate 5-semialdehyde + H2O → Acetate + L-Glutamate 5-semialdehyde | cytoplasm | - | gp_Cbei___ONE____NINE____SIX____SEVEN__ | -
ATP:L-glutamate 5-phosphotransferase | ATP + L-Glutamate → ADP + L-Glutamate 5-phosphate | cytoplasm | 2.7.2.11 | gp_Cbei___ZERO____ZERO____TWO____FOUR__ | -
L-Glutamate-5-semialdehyde:NADP+ 5-oxidoreductase (phosphorylationg) | L-Glutamate 5-phosphate + H+ + NADPH → L-Glutamate 5-semialdehyde + NADP+ + Phosphate | cytoplasm | 1.2.1.41 | gp_Cbei___ZERO____ZERO____TWO____FIVE__ or gp_Cbei___FOUR____FOUR____FOUR____ZERO__ | -
amidase | 4-Guanidinobutanamide + H2O → 4-Guanidinobutanoate + Ammonium | cytoplasm | 3.5.1.4 | gp_Cbei___TWO____ONE____TWO____EIGHT__ | -
L-arginine carboxy-lyase | L-Arginine + H+ → Agmatine + CO2 | cytoplasm | 4.1.1.19 | gp_Cbei___FOUR____ONE____FIVE____FOUR__ or gp_Cbei___FOUR____FOUR____ONE____ONE__ | -
Agmatine iminohydrolase | Agmatine + H2O → N-Carbamoylputrescine + Ammonium | cytoplasm | - | gp_Cbei___ONE____NINE____TWO____TWO__ | -
N-Carbamoylputrescine amidohydrolase | N-Carbamoylputrescine + 2 H+ + H2O → CO2 + Ammonium + Putrescine | cytoplasm | - | gp_Cbei___ONE____NINE____TWO____ONE__ | -
putrescine aminotransferase | 2-Oxoglutarate + Putrescine → 4-Aminobutanal + L-Glutamate | cytoplasm | 2.6.1.29, 2.6.1.82 | gp_Cbei___FOUR____NINE____THREE____FOUR__ | -
carboxynorspermidine decarboxylase | N/A + 2 H+ → CO2 + N/A | cytoplasm | - | gp_Cbei___FOUR____FOUR____ZERO____EIGHT__ | -
L-erythro-4-Hydroxyglutamate:2-oxoglutarate aminotransferase | 2-Oxoglutarate + L-erythro-4-Hydroxyglutamate → D-4-Hydroxy-2-oxoglutarate + L-Glutamate | cytoplasm | 2.6.1.23 | gp_Cbei___FOUR____THREE____ONE____SIX__ or gp_Cbei___FOUR____SEVEN____NINE____FOUR__ | -
-4-Hydroxy-2-oxoglutarate glyoxylate-lyase | D-4-Hydroxy-2-oxoglutarate ⇌ Glyoxylate + Pyruvate | cytoplasm | 4.1.3.16, 4.1.3.42 | gp_Cbei___ONE____EIGHT____THREE____SIX__ or gp_Cbei___TWO____TWO____ZERO____ONE__ | -
D-Aspartate:2-oxoglutarate aminotransferase | L-erythro-4-Hydroxyglutamate + Oxaloacetate → D-4-Hydroxy-2-oxoglutarate + D-Aspartate | cytoplasm | - | gp_Cbei___TWO____SEVEN____SIX____TWO__ | -
trans-4-Hydroxy-L-proline:NAD+ 5-oxidoreductase | L-1-Pyrroline-3-hydroxy-5-carboxylate + 2 H+ + NADPH → trans-4-Hydroxy-L-proline + NADP+ | cytoplasm | - | gp_Cbei___FIVE____ZERO____SEVEN____SEVEN__ | -
N-acetyl-gamma-glutamyl-phosphate reductase | H+ + N2-Acetyl-L-aminoadipyl-delta-phosphate + NADPH → N2-Acetyl-L-aminoadipate semialdehyde + NADP+ + Phosphate | cytoplasm | - | gp_Cbei___FOUR____FIVE____ONE____SEVEN__ | -